One subsystem of 1685.0 (lanl/friendlyNets), a genome-scale metabolic model of Bifidobacterium breve: 19 reactions and 17 genes.
The model file names no subsystems; reactions are grouped by the subsystem or pathway that their identifiers have in BiGG, VMH, KEGG or MetaCyc, so a group may be only a fragment of its pathway.

1. S-Adenosyl-L-homocysteine homocysteinylribohydrolase, EC 3.2.2.9
   H2O + S-Adenosyl-homocysteine <=> Adenine + S-Ribosylhomocysteine  (cytosol)
   Genes: WP_019727357.1

2. Methylthioadenosine methylthioribohydrolase, EC 3.2.2.16, 3.2.2.9
   5-Methylthioadenosine + H2O <=> Adenine + 5-Methylthio-D-ribose  (cytosol)
   Genes: WP_019727357.1 and WP_019727357.1

3. S-Adenosylmethioninamine:putrescine 3-aminopropyltransferase, EC 2.5.1.16
   Putrescine + S-Adenosylmethioninamine => Spermidine + H+ + 5-Methylthioadenosine  (cytosol)
   Genes: WP_228550400.1 or WP_021649192.1

4. Succinyl-CoA:L-homoserine O-succinyltransferase, EC 2.3.1.46
   Succinyl-CoA + L-Homoserine => CoA + O-Succinyl-L-homoserine  (cytosol)
   Genes: WP_014483418.1

5. O4-succinyl-L-homoserine:hydrogen sulfide S-(3-amino-3-carboxypropyl)transferase, EC 2.5.1.-, 2.5.1.48
   O-Succinyl-L-homoserine + H2S => Succinate + Homocysteine  (cytosol)
   Genes: WP_003831991.1 or WP_042994121.1 or WP_003828711.1

6. O-Succinyl-L-homoserine succinate-lyase (adding cysteine), EC 2.5.1.48, 4.2.99.9
   L-Cysteine + O-Succinyl-L-homoserine <=> Succinate + H+ + (2R)-2-azaniumyl-4-{[(2R)-2-azaniumyl-2-carboxylatoethyl]sulfanyl}butanoate  (cytosol)
   Genes: WP_003831991.1 or WP_042994121.1 or WP_003828711.1

7. RXN-721
   L-Cysteine + O-Acetyl-L-homoserine <=> (2R)-2-azaniumyl-4-{[(2R)-2-azaniumyl-2-carboxylatoethyl]sulfanyl}butanoate + Acetate + H+  (cytosol)
   Genes: WP_003831991.1

8. O-Acetyl-L-homoserine succinate-lyase (adding cysteine), EC 2.5.1.48
   L-Cysteine + O-Acetyl-L-homoserine <=> Acetate + H+ + Cystathionine  (cytosol)
   Genes: WP_003831991.1

9. O3-Acetyl-L-serine acetate-lyase (adding hydrogen sulfide), EC 2.5.1.47, 2.5.1.48
   H2S2O3 + O-Acetyl-L-serine <=> S-sulfocysteine + Acetate + H+  (cytosol)
   Genes: WP_015438530.1

10. 5-Methyltetrahydropteroyltri-L-glutamate:L-homocysteine S-methyltransferase, EC 2.1.1.14
   Homocysteine + 5-Methyltetrahydropteroyltri-L-glutamate <=> L-Methionine + Tetrahydropteroyltri-L-glutamate  (cytosol)
   Genes: WP_014483764.1

11. ATP:L-methionine S-adenosyltransferase, EC 2.5.1.6
   H2O + ATP + L-Methionine => Phosphate + PPi + S-Adenosyl-L-methionine + H+  (cytosol)
   Genes: WP_014483515.1

12. L-methionine:oxidized-thioredoxin S-oxidoreductase, EC 1.8.4.13, 1.8.4.14
   H2O + L-Methionine + trdox <=> L-Methionine S-oxide + trdrd  (cytosol)
   Genes: WP_003827941.1

13. O-acetyl-L-homoserine acetate-lyase (L-homocysteine forming)
   H2S2O3 + O-Acetyl-L-homoserine + trdrd => Sulfite + Acetate + H+ + Homocysteine + trdox  (cytosol)
   Genes: WP_042994121.1 or WP_003828711.1

14. O-Succinyl-L-homoserine succinate-lyase (deaminating; 2-oxobutanoate-forming), EC 2.5.1.48, 4.3.1.-
   H2O + O-Succinyl-L-homoserine => NH3 + Succinate + H+ + 2-Oxobutyrate  (cytosol)
   Genes: WP_003831991.1

15. S-Adenosyl-L-homocysteine hydrolase, EC 3.3.1.1
   H2O + S-Adenosyl-homocysteine => Homocysteine + Adenosine  (cytosol)

16. O3-acetyl-L-serine:hydrogen-sulfide 2-amino-2-carboxyethyltransferase, EC 2.5.1.47, 2.5.1.65
   H2S + O-Acetyl-L-serine => Acetate + L-Cysteine  (cytosol)
   Genes: WP_015438530.1

17. L-Cysteine hydrogen-sulfide-lyase (deaminating; pyruvate-forming), EC 4.1.99.1, 4.4.1.1, 4.4.1.28
   H2O + L-Cysteine => NH3 + Pyruvate + H+ + H2S  (cytosol)
   Genes: WP_003828706.1

18. O-acetyl-L-homoserine:hydrogen sulfide S-(3-amino-3-carboxypropyl)transferase, EC 2.5.1.49, 4.2.99.10
   H2S + O-Acetyl-L-homoserine => Acetate + Homocysteine  (cytosol)
   Genes: WP_042994121.1 or WP_003828711.1

19. L-Cysteine:2-oxoglutarate aminotransferase, EC 2.6.1.1, 2.6.1.3
   2-Oxoglutarate + L-Cysteine <=> Mercaptopyruvate + L-Glutamate  (cytosol)
   Genes: WP_025263102.1 or WP_003829332.1 or WP_042994334.1 or WP_042994185.1 or WP_003831953.1

Genes: WP_019727357.1, WP_015438530.1, WP_003831991.1, WP_042994121.1, WP_003828711.1, WP_014483764.1, WP_003828706.1, WP_014483515.1, WP_025263102.1, WP_003829332.1, WP_042994334.1, WP_042994185.1, WP_003831953.1, WP_003827941.1, WP_228550400.1, WP_021649192.1, WP_014483418.1

Subsystem: Cysteine and methionine metabolism